Tryptophan metabolism in an organism or community that the file does not name
Subsystem of workspaceSIIIKEstillAddingMetsAndMBs12thSep (franciscozorrilla/Chalmers-iGEM2018), a genome-scale metabolic model of an organism or community that the file does not name. It holds 23 reactions and 25 genes.

1. acetyl-CoA C-acetyltransferase, EC 2.3.1.9
   2 acetyl-CoA -> acetoacetyl-CoA + CoA  (system)
   Genes: KQC40596.1
   Note: Included by getModelFromHomology

2. aldehyde dehydrogenase (acetylaldehyde, NAD), EC 1.2.1.5
   acetaldehyde + H2O + NAD -> acetate + 2 H+ + NADH  (system)
   Genes: KQC40567.1 or KQC40810.1 or KQC41919.1 or KQC41920.1 or KQC44387.1
   Note: Included by getModelFromHomology

3. aldehyde dehydrogenase (indole-3-acetaldehyde, NAD), EC 1.2.1.5
   H2O + indol-3-ylacetaldehyde + NAD -> 2 H+ + indole-3-acetate + NADH  (system)
   Genes: KQC40567.1 or KQC40810.1 or KQC41919.1 or KQC41920.1 or KQC44387.1
   Note: Included by getModelFromHomology

4. Aminobutyraldehyde dehydrogenase, EC 1.2.1.5
   4-aminobutanal + H2O + NAD -> gamma-aminobutyrate + 2 H+ + NADH  (system)
   Genes: KQC40567.1 or KQC40810.1 or KQC41919.1 or KQC41920.1 or KQC44387.1
   Note: Included by getModelFromHomology

5. catalase, EC 1.11.1.6
   2 hydrogen peroxide -> 2 H2O + oxygen  (system)
   Genes: KQC43801.1 or KQC44730.1
   Note: Included by getModelFromHomology

6. L-tryptophan:oxygen 2,3-oxidoreductase (decyclizing), EC 1.13.11.52
   L-tryptophan + oxygen -> N-formyl-L-kynurenine  (system)
   Genes: KQC42904.1
   Note: Included by getModelFromHomology

7. N-formyl-L-kynurenine amidohydrolase, EC 3.5.1.9
   H2O + N-formyl-L-kynurenine -> formate + H+ + L-kynurenine  (system)
   Genes: KQC44574.1
   Note: Included by getModelFromHomology

8. kynureninase, EC 3.7.1.3
   H2O + L-kynurenine -> anthranilate + H+ + L-alanine  (system)
   Genes: KQC42330.1
   Note: Included by getModelFromHomology

9. kynurenine aminotransferase, EC 2.6.1.7
   L-kynurenine + pyruvate <-> L-alanine + kynurenic acid  (system)
   Genes: KQC43024.1
   Note: Included by getModelFromHomology

10. kynurenine 3-monooxygenase, EC 1.14.13.9
   H+ + L-kynurenine + NADPH + oxygen -> 3-hydroxy-L-kynurenine + H2O + NADP(+)  (system)
   Genes: KQC45333.1
   Note: Included by getModelFromHomology

11. 3-hydroxy-L-kynurenine hydrolase, EC 3.7.1.3
   3-hydroxy-L-kynurenine + H2O -> 3-hydroxyanthranilate + L-alanine  (system)
   Genes: KQC42330.1
   Note: Included by getModelFromHomology

12. 3-hydroxyanthranilate 3,4-dioxygenase, EC 1.13.11.6
   3-hydroxyanthranilate + oxygen -> 2-amino-3-carboxymuconate-6-semialdehyde + H+  (system)
   Genes: KQC42952.1
   Note: Included by getModelFromHomology

13. aldehyde dehydrogenase (acetaldehyde, NADP), EC 1.2.1.4, 1.2.1.5
   acetaldehyde + H2O + NADP(+) -> acetate + 2 H+ + NADPH  (system)
   Genes: KQC40567.1 or KQC40810.1 or KQC41919.1 or KQC41920.1 or KQC44387.1
   Note: Included by getModelFromHomology

14. aldehyde dehydrogenase (indole-3-acetaldehyde, NADP), EC 1.2.1.4, 1.2.1.5
   H2O + indol-3-ylacetaldehyde + NADP(+) -> 2 H+ + indole-3-acetate + NADPH  (system)
   Genes: KQC40567.1 or KQC40810.1 or KQC41919.1 or KQC41920.1 or KQC44387.1
   Note: Included by getModelFromHomology

15. N-formyltyrosine oxidase, EC 1.14.14.-
   H+ + 2 N-formyl-L-tyrosine + NADPH -> N,N'-diformyldityrosine + NADP(+)  (system)
   Genes: KQC44599.1 and KQC44598.1
   Note: Included by getModelFromHomology

16. phytoceramidase, EC 1.14.14.-
   cerotic acid + phytosphingosine -> ceramide-2 (C26)  (system)
   Genes: KQC44599.1
   Note: Included by getModelFromHomology

17. 2-aminoadipate transaminase, EC 2.6.1.39, 2.6.1.57, 2.6.1.7
   2-oxoadipic acid + L-glutamate <-> 2-oxoglutarate + L-2-aminoadipate  (system)
   Genes: KQC43024.1 or KQC44052.1 or KQC44463.1
   Note: Included by getModelFromHomology

18. oxoglutarate dehydrogenase (lipoamide), EC 1.2.4.2, 1.8.1.4, 2.3.1.61
   2-oxoglutarate + H+ + lipoamide -> CO2 + S(8)-succinyldihydrolipoamide  (system)
   Genes: (KQC44827.1 and KQC40606.1) or (KQC44174.1 and KQC43321.1)
   Note: Included by getModelFromHomology

19. oxoglutarate dehydrogenase (dihydrolipoamide S-succinyltransferase), EC 1.2.4.2, 1.8.1.4, 2.3.1.61
   CoA + S(8)-succinyldihydrolipoamide -> dihydrolipoamide + succinyl-CoA  (system)
   Genes: (KQC44827.1 and KQC40606.1) or (KQC44174.1 and KQC43321.1)
   Note: Included by getModelFromHomology

20. glycine-cleavage complex (lipoamide), EC 1.2.4.2, 1.4.4.2, 1.8.1.4, 2.1.2.10, 2.3.1.61
   dihydrolipoamide + NAD -> H+ + lipoamide + NADH  (system)
   Genes: (KQC44174.1 and KQC41939.1) or (KQC44174.1 and KQC43321.1) or (KQC44827.1 and KQC40606.1) or (KQC45714.1 and KQC44949.1 and KQC40606.1)
   Note: Included by getModelFromHomology

21. phenylalanine transaminase, EC 2.6.1.39, 2.6.1.57
   2-oxoglutarate + L-phenylalanine <-> keto-phenylpyruvate + L-glutamate  (system)
   Genes: KQC44052.1
   Note: Included by getModelFromHomology

22. tyrosine transaminase, EC 2.6.1.39, 2.6.1.57
   3-(4-hydroxyphenyl)pyruvate + L-glutamate <-> 2-oxoglutarate + L-tyrosine  (system)
   Genes: KQC44052.1
   Note: Included by getModelFromHomology

23. tryptophan transaminase, EC 2.6.1.39, 2.6.1.57
   2-oxoglutarate + L-tryptophan -> indole-3-pyruvate + L-glutamate  (system)
   Genes: KQC44052.1
   Note: Included by getModelFromHomology